adenosylcobalamin salvage from cobalamin in an organism or community that the file does not name
Subsystem of GCA_900637515.1 (dienerlab/2026_strain_course), a genome-scale metabolic model of an organism or community that the file does not name. It holds 5 reactions and 1 gene.

1. ATP:cobinamide Cobeta-adenosyltransferase (rxn05029_c0), EC 2.5.1.17
   ATP + Cobinamide <-> Triphosphate + Adenosyl cobinamide  (cytosol)
   Genes: LR134375_1_1677

2. ATP:cob(I)yrinic acid-a,c-diamide Cobeta-adenosyltransferase (rxn03535_c0), EC 2.5.1.17
   ATP + Cob(I)yrinate diamide <-> Triphosphate + Adenosyl cobyrinate diamide  (cytosol)
   Genes: LR134375_1_1677

3. ATP:cob(I)alamin Co-beta-adenosyltransferase (rxn08194_c0), EC 2.5.1.17
   ATP + Cbl <-> Triphosphate + Calomide  (cytosol)
   Genes: LR134375_1_1677

4. cob(I)alamin adenosyltransferase (rxn10091_c0), EC 2.5.1.17
   H2O + ATP + Cbl -> PPi + Phosphate + H+ + Calomide  (cytosol)
   Genes: LR134375_1_1677

5. cob(II)yrinic acid-a,c-diamide:FMN oxidoreductase (rxn11650_c0), EC 2.5.1.17
   2 Cob(II)yrinate diamide + FMNH2 <-> 3 H+ + FMN + 2 Cob(I)yrinate diamide  (cytosol)
   Genes: LR134375_1_1677